Porphyrin metabolism - Herbaspirillum sp. DW155
KEGG pathway hew00860
Organism: Herbaspirillum sp. DW155 (Prokaryotes > Bacteria > Betaproteobacteria > Herbaspirillum)
Genes are placed on KEGG's reference pathway by orthology. The organism may not use every step.
Class: Metabolism > Metabolism of cofactors and vitamins

Porphyrins are a group of chemical compounds with the backbone ring structure consisting of four linked pyrrole units. Metal complexes of porphyrins, as well as those of corrinoids with the one-carbon shorter ring structure, play important biological roles. They include iron-containing heme, magnesium-containing chlorophyll, nickel-containing coenzyme F430 and cobalt-containing cobamide (such as vitamin B12 coenzyme) as shown in this map.

## Heme biosynthesis, plants and bacteria, glutamate => heme (module M00121, complete in this genome)
1) L-Glutamate => L-Glutamyl-tRNA(Glu). tRNA(Glu) + L-Glutamate + ATP <=> L-Glutamyl-tRNA(Glu) + Diphosphate + AMP (R05578, EC 6.1.1.17). Catalysed by glutamyl-tRNA synthetase: gltX (HBDW_31860).
2) L-Glutamyl-tRNA(Glu) => (S)-4-Amino-5-oxopentanoate. L-Glutamyl-tRNA(Glu) + NADPH + H+ <=> (S)-4-Amino-5-oxopentanoate + tRNA(Glu) + NADP+ (R04109, EC 1.2.1.70). Catalysed by glutamyl-tRNA reductase: hemA (HBDW_44130).
3) (S)-4-Amino-5-oxopentanoate => 5-Aminolevulinate. 5-Aminolevulinate <=> (S)-4-Amino-5-oxopentanoate (R02272, EC 5.4.3.8). Catalysed by glutamate-1-semialdehyde 2,1-aminomutase: hemL (HBDW_39250).
4) 5-Aminolevulinate => Porphobilinogen. 2 5-Aminolevulinate <=> Porphobilinogen + 2 H2O (R00036, EC 4.2.1.24). Catalysed by porphobilinogen synthase: hemB (HBDW_01490).
5) Porphobilinogen => Hydroxymethylbilane. 4 Porphobilinogen + H2O <=> Hydroxymethylbilane + 4 Ammonia (R00084, EC 2.5.1.61). Catalysed by hydroxymethylbilane synthase: hemC (HBDW_29980).
6) Hydroxymethylbilane => Uroporphyrinogen III. Hydroxymethylbilane <=> Uroporphyrinogen III + H2O (R03165, EC 4.2.1.75). Catalysed by uroporphyrinogen-III synthase: HBDW_29970.
7) Uroporphyrinogen III => Coproporphyrinogen III. Uroporphyrinogen III <=> Coproporphyrinogen III + 4 CO2 (R03197, EC 4.1.1.37). Catalysed by uroporphyrinogen decarboxylase: hemE (HBDW_45010).
8) Coproporphyrinogen III => Protoporphyrinogen IX. Coproporphyrinogen III + Oxygen <=> Protoporphyrinogen IX + 2 CO2 + 2 H2O (R03220, EC 1.3.3.3). Catalysed by coproporphyrinogen III oxidase: hemF (HBDW_36670). Alternatively: Coproporphyrinogen III + 2 S-Adenosyl-L-methionine <=> Protoporphyrinogen IX + 2 CO2 + 2 L-Methionine + 2 5'-Deoxyadenosine (R06895, EC 1.3.98.3). Catalysed by oxygen-independent coproporphyrinogen III oxidase: hemN (HBDW_33100).
9) Protoporphyrinogen IX => Protoporphyrin. Protoporphyrinogen IX + 3 Acceptor <=> Protoporphyrin + 3 Reduced acceptor (R12605, EC 1.3.99.-). Catalysed by protoporphyrinogen IX oxidase: HBDW_05690.
10) Protoporphyrin => Heme. Protoporphyrin + Fe2+ <=> Heme + 2 H+ (R00310, EC 4.98.1.1). Catalysed by protoporphyrin/coproporphyrin ferrochelatase: hemH (HBDW_05900).

## Cobalamin biosynthesis, cobyrinate a,c-diamide => cobalamin (module M00122, complete in this genome)
1) Cob(II)yrinate a,c diamide => Adenosyl cobyrinate a,c diamide. 2 ATP + 2 Cob(II)yrinate a,c diamide + [Reduced NADPH---hemoprotein reductase] <=> 2 Triphosphate + 2 Adenosyl cobyrinate a,c diamide + [Oxidized NADPH---hemoprotein reductase] (R12184, EC 2.5.1.17). Catalysed by cob(I)alamin adenosyltransferase: HBDW_39130; cob(I)alamin adenosyltransferase: cobO (HBDW_28270).
2) Adenosyl cobyrinate a,c diamide => Adenosyl cobyrinate hexaamide. Adenosyl cobyrinate a,c diamide + 4 L-Glutamine + 4 ATP + 4 H2O <=> Adenosyl cobyrinate hexaamide + 4 L-Glutamate + 4 Orthophosphate + 4 ADP (R05225, EC 6.3.5.10). Catalysed by adenosylcobyric acid synthase: HBDW_28210.
3) Adenosyl cobyrinate hexaamide => Adenosyl cobinamide. ATP + Adenosyl cobyrinate hexaamide + (R)-1-Aminopropan-2-ol <=> ADP + Orthophosphate + Adenosyl cobinamide (R07302, EC 6.3.1.10). Catalysed by cobalamin biosynthesis protein CobC: cobD (HBDW_28220); adenosylcobinamide-phosphate synthase: HBDW_14060, cbiB (HBDW_28230).
4) Adenosyl cobinamide => Adenosyl cobinamide phosphate. Adenosyl cobinamide + ATP <=> Adenosyl cobinamide phosphate + ADP (R05221, EC 2.7.1.156). Catalysed by adenosylcobinamide kinase / adenosylcobinamide-phosphate guanylyltransferase: cobU (HBDW_28240). Alternatively: Adenosyl cobinamide + GTP <=> Adenosyl cobinamide phosphate + GDP (R06558, EC 2.7.1.156). Catalysed by adenosylcobinamide kinase / adenosylcobinamide-phosphate guanylyltransferase: cobU.
- Alternative to steps 3-4: Adenosyl cobyrinate hexaamide => Adenosyl cobinamide phosphate. Adenosyl cobyrinate hexaamide + D-1-Aminopropan-2-ol O-phosphate + ATP <=> Adenosyl cobinamide phosphate + ADP + Orthophosphate (R06529, EC 6.3.1.10). Catalysed by cobalamin biosynthesis protein CobC: cobD; adenosylcobinamide-phosphate synthase: HBDW_14060, cbiB.
5) Adenosyl cobinamide phosphate => Adenosine-GDP-cobinamide. Adenosyl cobinamide phosphate + GTP <=> Adenosine-GDP-cobinamide + Diphosphate (R05222, EC 2.7.7.62). Catalysed by adenosylcobinamide kinase / adenosylcobinamide-phosphate guanylyltransferase: cobU.
6) New starting compound: Dimethylbenzimidazole => N1-(5-Phospho-alpha-D-ribosyl)-5,6-dimethylbenzimidazole. Nicotinate D-ribonucleotide + Dimethylbenzimidazole <=> Nicotinate + N1-(5-Phospho-alpha-D-ribosyl)-5,6-dimethylbenzimidazole + H+ (R04148, EC 2.4.2.21). Catalysed by nicotinate-nucleotide--dimethylbenzimidazole phosphoribosyltransferase: cobT (HBDW_18210).
7) N1-(5-Phospho-alpha-D-ribosyl)-5,6-dimethylbenzimidazole => alpha-Ribazole. N1-(5-Phospho-alpha-D-ribosyl)-5,6-dimethylbenzimidazole + H2O <=> alpha-Ribazole + Orthophosphate (R04594, EC 3.1.3.73). Catalysed by alpha-ribazole phosphatase: HBDW_18230.
8) Adenosine-GDP-cobinamide + alpha-Ribazole => Cobamide coenzyme. Cobamide coenzyme + GMP <=> Adenosine-GDP-cobinamide + alpha-Ribazole (R05223, EC 2.7.8.26). Catalysed by adenosylcobinamide-GDP ribazoletransferase: HBDW_18220.

## Cobalamin biosynthesis, anaerobic, uroporphyrinogen III => sirohydrochlorin => cobyrinate a,c-diamide (module M00924, partly present)
1) Uroporphyrinogen III => Precorrin 2. 2 S-Adenosyl-L-methionine + Uroporphyrinogen III <=> 2 S-Adenosyl-L-homocysteine + Precorrin 2 (R03194, EC 2.1.1.107). Catalysed by uroporphyrin-III C-methyltransferase: cobA (HBDW_32130); uroporphyrin-III C-methyltransferase: HBDW_29960.
2) Precorrin 2 => Sirohydrochlorin. Reaction R03947. No gene is listed for this step.
3) Sirohydrochlorin => Cobalt-sirohydrochlorin. Sirohydrochlorin + Cobalt ion <=> Cobalt-sirohydrochlorin + 2 H+ (R05807, EC 4.99.1.3). Catalysed by sirohydrochlorin cobaltochelatase: HBDW_32140.
4) Cobalt-sirohydrochlorin => Cobalt-factor III. Cobalt-sirohydrochlorin + S-Adenosyl-L-methionine <=> Cobalt-factor III + S-Adenosyl-L-homocysteine (R05808, EC 2.1.1.151). Catalysed by precorrin-2/cobalt-factor-2 C20-methyltransferase: cobI (HBDW_28320).
5) Cobalt-factor III => Cobalt-precorrin 4. Reaction R11580. No gene is listed for this step.
6) Cobalt-precorrin 4 => Cobalt-precorrin 5A. Cobalt-precorrin 4 + S-Adenosyl-L-methionine <=> Cobalt-precorrin 5A + S-Adenosyl-L-homocysteine (R05810, EC 2.1.1.271). Catalysed by precorrin-4/cobalt-precorrin-4 C11-methyltransferase: cobM (HBDW_28310).
7) Cobalt-precorrin 5A => Cobalt-precorrin 5B. Cobalt-precorrin 5A + H2O <=> Cobalt-precorrin 5B + Acetaldehyde (R07772, EC 3.7.1.12). Catalysed by cobalt-precorrin 5A hydrolase: HBDW_28300.
8) Cobalt-precorrin 5B => Cobalt-precorrin 6. Cobalt-precorrin 5B + S-Adenosyl-L-methionine <=> Cobalt-precorrin 6 + S-Adenosyl-L-homocysteine (R07773, EC 2.1.1.195). Catalysed by cobalt-precorrin-5B (C1)-methyltransferase: cbiD (HBDW_28330).
9) Cobalt-precorrin 6 => Cobalt-dihydro-precorrin 6. Reaction R05812. No gene is listed for this step.
10) Cobalt-dihydro-precorrin 6 => Cobalt-precorrin 7. Reaction R07774. No gene is listed for this step.
11) Cobalt-precorrin 7 => Cobalt-precorrin 8. Cobalt-precorrin 7 + S-Adenosyl-L-methionine <=> Cobalt-precorrin 8 + S-Adenosyl-L-homocysteine (R07775, EC 2.1.1.289). Catalysed by cobalt-precorrin-7 (C5)-methyltransferase: HBDW_28350.
12) Cobalt-precorrin 8 <=> Cobyrinate (R05814, EC 5.4.99.60). Catalysed by precorrin-8X/cobalt-precorrin-8 methylmutase: HBDW_28340.
13) Cobyrinate => Cob(II)yrinate a,c diamide. Cobyrinate + 2 L-Glutamine + 2 ATP + 2 H2O <=> Cob(II)yrinate a,c diamide + 2 L-Glutamate + 2 ADP + 2 Orthophosphate (R05815, EC 6.3.5.11). Catalysed by cobyrinic acid a,c-diamide synthase: HBDW_28260.

## Further reactions
- Precorrin 2 => Precorrin 3A. S-Adenosyl-L-methionine + Precorrin 2 <=> S-Adenosyl-L-homocysteine + Precorrin 3A + H+ (R03948, EC 2.1.1.130). Catalysed by precorrin-2/cobalt-factor-2 C20-methyltransferase: cobI.
- Precorrin 4 => Precorrin 5. S-Adenosyl-L-methionine + Precorrin 4 <=> S-Adenosyl-L-homocysteine + Precorrin 5 (R05181, EC 2.1.1.133). Catalysed by precorrin-4/cobalt-precorrin-4 C11-methyltransferase: cobM.
- Precorrin 8X <=> Hydrogenobyrinate (R05177, EC 5.4.99.61). Catalysed by precorrin-8X/cobalt-precorrin-8 methylmutase: HBDW_28340.
- Hydrogenobyrinate => Hydrogenobyrinate a,c diamide. Hydrogenobyrinate + 2 L-Glutamine + 2 ATP + 2 H2O <=> Hydrogenobyrinate a,c diamide + 2 Orthophosphate + 2 L-Glutamate + 2 ADP (R05224, EC 6.3.5.9). Catalysed by cobyrinic acid a,c-diamide synthase: HBDW_28260.
- Hydrogenobyrinate a,c diamide => Cob(II)yrinate a,c diamide. Hydrogenobyrinate a,c diamide + Cobalt ion + ATP + H2O <=> Cob(II)yrinate a,c diamide + Orthophosphate + ADP + H+ (R05227, EC 6.6.1.2). Catalysed by cobaltochelatase CobN: HBDW_28370.
- Coproporphyrin III => Fe-coproporphyrin III. Fe-coproporphyrin III + 2 H+ <=> Coproporphyrin III + Fe2+ (R11329, EC 4.99.1.9). Catalysed by protoporphyrin/coproporphyrin ferrochelatase: hemH.
- Cob(I)yrinate a,c diamide => Adenosyl cobyrinate a,c diamide. Cob(I)yrinate a,c diamide + ATP <=> Adenosyl cobyrinate a,c diamide + Triphosphate (R05220, EC 2.5.1.17). Catalysed by cob(I)alamin adenosyltransferase: HBDW_39130; cob(I)alamin adenosyltransferase: cobO.
- Uroporphyrinogen I => Coproporphyrinogen I. Uroporphyrinogen I <=> Coproporphyrinogen I + 4 CO2 (R04972, EC 4.1.1.37). Catalysed by uroporphyrinogen decarboxylase: hemE.
- Protoporphyrin => Magnesium protoporphyrin. ATP + Protoporphyrin + Magnesium cation + H2O <=> ADP + Orthophosphate + Magnesium protoporphyrin + 2 H+ (R03877, EC 6.6.1.1). Catalysed by magnesium chelatase subunit D: HBDW_28360.
- Fe2+ => Fe3+. Oxygen + 4 Fe2+ + 4 H+ <=> 4 Fe3+ + 2 H2O (R00078, EC 1.16.3.1). Catalysed by bacterioferritin: bfr (HBDW_06700), HBDW_10210.
- Heme => Heme O. Heme + H2O + trans,trans-Farnesyl diphosphate <=> Heme O + Diphosphate (R07411, EC 2.5.1.141). Catalysed by heme o synthase: cyoE (HBDW_42850).
- Heme O => Heme A. Heme O + H2O + 2 Acceptor <=> Heme A + 2 Reduced acceptor (R07412, EC 1.17.99.9). Catalysed by heme a synthase: HBDW_42860.
- Heme => Biliverdin-IX-delta + Fe2+. Heme + 3 Reduced acceptor + 3 Oxygen <=> Biliverdin-IX-delta + CO + Fe2+ + 3 Acceptor + 3 H2O (R11816, EC 1.14.99.58). Catalysed by heme oxygenase (biliverdin-IX-beta and delta-forming): HBDW_30010, HBDW_46870.
- Heme => Biliverdin-IX-beta + Fe2+. Heme + 3 Reduced acceptor + 3 Oxygen <=> Biliverdin-IX-beta + CO + Fe2+ + 3 Acceptor + 3 H2O (R11817, EC 1.14.99.58). Catalysed by heme oxygenase (biliverdin-IX-beta and delta-forming): HBDW_30010, HBDW_46870.
- Cob(I)alamin => Cobamide coenzyme. ATP + Cob(I)alamin <=> Triphosphate + Cobamide coenzyme (R01492, EC 2.5.1.17). Catalysed by cob(I)alamin adenosyltransferase: HBDW_39130; cob(I)alamin adenosyltransferase: cobO.
- Cobinamide => Adenosyl cobinamide. ATP + Cobinamide <=> Triphosphate + Adenosyl cobinamide (R07268, EC 2.5.1.17). Catalysed by cob(I)alamin adenosyltransferase: HBDW_39130; cob(I)alamin adenosyltransferase: cobO.

## Other genes on the map
- [EC:6.6.1.1]

## Modules complete in this genome
- Heme biosynthesis, plants and bacteria, glutamate => heme (M00121)
- Cobalamin biosynthesis, cobyrinate a,c-diamide => cobalamin (M00122)
